Metabolic pathways - Gordonia otitidis (part 8 of 9)
KEGG pathway goi01100
Organism: Gordonia otitidis (Prokaryotes > Bacteria > Actinomycetota > Gordonia)
Derived from the reference map by orthology, which does not show that the pathway is active here.

## Further reactions
meso-2,6-Diaminoheptanedioate <=> UDP-N-acetylmuramoyl-L-alanyl-gamma-D-glutamyl-meso-2,6-diaminopimelate. ATP + UDP-N-acetylmuramoyl-L-alanyl-D-glutamate + meso-2,6-Diaminoheptanedioate <=> ADP + Orthophosphate + UDP-N-acetylmuramoyl-L-alanyl-gamma-D-glutamyl-meso-2,6-diaminopimelate (R02788, EC 6.3.2.13). Catalysed by UDP-N-acetylmuramoyl-L-alanyl-D-glutamate--2,6-diaminopimelate ligase: LK459_19405.
UDP-N-acetylmuramoyl-L-alanyl-gamma-D-glutamyl-meso-2,6-diaminopimelate <=> UDP-N-acetylmuramoyl-L-alanyl-D-glutamyl-6-carboxy-L-lysyl-D-alanyl-D-alanine. ATP + UDP-N-acetylmuramoyl-L-alanyl-gamma-D-glutamyl-meso-2,6-diaminopimelate + D-Alanyl-D-alanine <=> ADP + Orthophosphate + UDP-N-acetylmuramoyl-L-alanyl-D-glutamyl-6-carboxy-L-lysyl-D-alanyl-D-alanine (R04617, EC 6.3.2.10). Catalysed by UDP-N-acetylmuramoyl-tripeptide--D-alanyl-D-alanine ligase: LK459_07240.
UDP-N-acetylmuramoyl-L-alanyl-D-glutamyl-6-carboxy-L-lysyl-D-alanyl-D-alanine <=> Undecaprenyl-diphospho-N-acetylmuramoyl-L-alanyl-D-glutamyl-meso-2,6-diaminopimeloyl-D-alanyl-D-alanine. UDP-N-acetylmuramoyl-L-alanyl-D-glutamyl-6-carboxy-L-lysyl-D-alanyl-D-alanine + di-trans,poly-cis-Undecaprenyl phosphate <=> UMP + Undecaprenyl-diphospho-N-acetylmuramoyl-L-alanyl-D-glutamyl-meso-2,6-diaminopimeloyl-D-alanyl-D-alanine (R05630, EC 2.7.8.13). Catalysed by phospho-N-acetylmuramoyl-pentapeptide-transferase: mraY (LK459_19415).
Undecaprenyl-diphospho-N-acetylmuramoyl-L-alanyl-D-glutamyl-meso-2,6-diaminopimeloyl-D-alanyl-D-alanine <=> Undecaprenyl-diphospho-N-acetylmuramoyl-(N-acetylglucosamine)-L-alanyl-D-glutamyl-meso-2,6-diaminopimeloyl-D-alanyl-D-alanine. Undecaprenyl-diphospho-N-acetylmuramoyl-L-alanyl-D-glutamyl-meso-2,6-diaminopimeloyl-D-alanyl-D-alanine + UDP-N-acetyl-alpha-D-glucosamine <=> Undecaprenyl-diphospho-N-acetylmuramoyl-(N-acetylglucosamine)-L-alanyl-D-glutamyl-meso-2,6-diaminopimeloyl-D-alanyl-D-alanine + UDP (R05032, EC 2.4.1.227). Catalysed by UDP-N-acetylglucosamine--N-acetylmuramyl-(pentapeptide) pyrophosphoryl-undecaprenol N-acetylglucosamine transferase: murG (LK459_19430).
UDP-glucose <=> D-Glucose 1-phosphate. UDP-glucose + H2O <=> UMP + D-Glucose 1-phosphate (R00287, EC 3.6.1.9). Catalysed by nucleoside triphosphate diphosphatase: LK459_03015.
Sucrose <=> D-Glucose + D-Fructose. Sucrose + H2O <=> D-Fructose + D-Glucose (R00801, EC 3.2.1.20). Catalysed by alpha-glucosidase: LK459_00585.
alpha,alpha-Trehalose <=> D-Glucose. alpha,alpha-Trehalose + Orthophosphate <=> D-Glucose + beta-D-Glucose 1-phosphate (R02727, EC 2.4.1.64). Catalysed by alpha,alpha-trehalose phosphorylase: LK459_03370.
UDP-glucose <=> alpha,alpha'-Trehalose 6-phosphate. UDP-glucose + alpha-D-Glucose 6-phosphate <=> UDP + alpha,alpha'-Trehalose 6-phosphate (R02737, EC 2.4.1.15). Catalysed by trehalose 6-phosphate synthase: LK459_05640.
alpha,alpha'-Trehalose 6-phosphate <=> alpha,alpha-Trehalose. alpha,alpha'-Trehalose 6-phosphate + H2O <=> alpha,alpha-Trehalose + Orthophosphate (R02778, EC 3.1.3.12). Catalysed by trehalose 6-phosphate phosphatase: otsB (LK459_05645).
Cellobiose <=> D-Glucose. Cellobiose + H2O <=> 2 D-Glucose (R00306, EC 3.2.1.21). Catalysed by beta-glucosidase: LK459_18720; beta-glucosidase: LK459_18970.
Cellodextrin <=> Cellobiose. Cellodextrin + (n-2) H2O <=> (n-2) D-Glucose + Cellobiose (R02887, EC 3.2.1.21). Catalysed by beta-glucosidase: LK459_18720; beta-glucosidase: LK459_18970.
beta-D-Glucoside <=> D-Glucose. beta-D-Glucoside + H2O <=> D-Glucose + ROH (R03527, EC 3.2.1.21). Catalysed by beta-glucosidase: LK459_18720; beta-glucosidase: LK459_18970.
D-Glucuronolactone <=> D-Glucarate. D-Glucuronolactone + NAD+ + 2 H2O <=> D-Glucarate + NADH + H+ (R02957, EC 1.2.1.3). Catalysed by aldehyde dehydrogenase (NAD+): LK459_02720, LK459_13955, LK459_15330.
O-Succinyl-L-homoserine <=> 2-Oxobutanoate. O-Succinyl-L-homoserine + H2O <=> 2-Oxobutanoate + Succinate + Ammonia (R00999, EC 2.5.1.48). Catalysed by cystathionine gamma-synthase: LK459_02565.
O-Succinyl-L-homoserine <=> L-Homocysteine. O-Succinyl-L-homoserine + Hydrogen sulfide <=> L-Homocysteine + Succinate (R01288, EC 2.5.1.48, 2.5.1.-). Catalysed by cystathionine gamma-synthase: LK459_02565; O-succinylhomoserine sulfhydrylase: LK459_13430.
Indole-3-acetaldehyde <=> Indole-3-acetate. Indole-3-acetaldehyde + NAD+ + H2O <=> Indole-3-acetate + NADH + H+ (R02678, EC 1.2.1.3). Catalysed by aldehyde dehydrogenase (NAD+): LK459_02720, LK459_13955, LK459_15330.
(Indol-3-yl)acetamide <=> Indole-3-acetate. (Indol-3-yl)acetamide + H2O <=> Indole-3-acetate + Ammonia (R03096, EC 3.5.1.4). Catalysed by amidase: LK459_06135, LK459_15895, LK459_18615, LK459_19865, LK459_22950.
Phenylacetyl-CoA <=> Phenylacetic acid. Phenylacetyl-CoA + H2O <=> Phenylacetic acid + CoA (R09840, EC 3.1.2.-). Catalysed by acyl-CoA thioesterase: paaI (LK459_07890).
3-Oxoadipate <=> 2-Maleylacetate. 3-Oxoadipate + NAD+ <=> 2-Maleylacetate + NADH + H+ (R02988, EC 1.3.1.32). Catalysed by maleylacetate reductase: LK459_12645, LK459_20895.
3-Oxoadipate <=> 2-Maleylacetate. 3-Oxoadipate + NADP+ <=> 2-Maleylacetate + NADPH + H+ (R02989, EC 1.3.1.32). Catalysed by maleylacetate reductase: LK459_12645, LK459_20895.
3,4-Dihydroxyphenylacetaldehyde <=> 3,4-Dihydroxyphenylacetate. 3,4-Dihydroxyphenylacetaldehyde + NAD+ + H2O <=> 3,4-Dihydroxyphenylacetate + NADH + H+ (R03300, EC 1.2.1.39). Catalysed by phenylacetaldehyde dehydrogenase: LK459_15580.
3-Hydroxyanthranilate <=> Cinnavalininate. 2 3-Hydroxyanthranilate + 4 Oxygen <=> Cinnavalininate + 2 Superoxide + 2 Hydrogen peroxide + 2 H+ (R02670, EC 1.11.1.21, 1.11.1.6). Catalysed by catalase: LK459_11890; catalase-peroxidase: katG.
Nicotinate D-ribonucleotide <=> Nicotinate. Nicotinate D-ribonucleotide + Diphosphate + ADP + Orthophosphate <=> Nicotinate + 5-Phospho-alpha-D-ribose 1-diphosphate + ATP + H2O + H+ (R01724, EC 6.3.4.21). Catalysed by nicotinate phosphoribosyltransferase: LK459_00885.
Nicotinate <=> Nicotinamide. Nicotinamide + H2O <=> Nicotinate + Ammonia (R01268, EC 3.5.1.19). Catalysed by nicotinamidase/pyrazinamidase: LK459_00890.
Nicotinate D-ribonucleotide <=> Deamino-NAD+. Deamino-NAD+ + H2O <=> AMP + Nicotinate D-ribonucleotide (R03004, EC 3.6.1.22, 3.6.1.9). Catalysed by NAD+ diphosphatase: nudC (LK459_16970); nucleoside triphosphate diphosphatase: LK459_03015.
Nicotinate D-ribonucleotide <=> Nicotinate D-ribonucleoside. Nicotinate D-ribonucleotide + H2O <=> Nicotinate D-ribonucleoside + Orthophosphate (R03346, EC 3.1.3.5). Catalysed by 5'-nucleotidase: LK459_06345; 5'/3'-nucleotidase: LK459_08985.
Nicotinate D-ribonucleoside <=> Nicotinate. Nicotinate D-ribonucleoside + Orthophosphate <=> Nicotinate + alpha-D-Ribose 1-phosphate + H+ (R02295, EC 2.4.2.1). Catalysed by purine-nucleoside phosphorylase: LK459_01745.
NAD+ <=> NADP+. ATP + NAD+ <=> ADP + NADP+ (R00104, EC 2.7.1.23). Catalysed by NAD+ kinase: LK459_20185.
NAD+ <=> NADP+. NADPH + NAD+ <=> NADP+ + NADH (R00112, EC 1.6.1.1). Catalysed by NAD(P) transhydrogenase: sthA (LK459_00515).
NAD+ <=> Nicotinamide. NAD+ + Histone N6-acetyl-L-lysine + H2O <=> Nicotinamide + Histone-L-lysine + O-Acetyl-ADP-ribose + H+ (R10633, EC 2.3.1.286). Catalysed by NAD-dependent protein deacetylase/lipoamidase: LK459_00745.
NAD+ <=> Nicotinamide. NAD+ + Protein N6-acetyl-L-lysine + H2O <=> Nicotinamide + Protein lysine + O-Acetyl-ADP-ribose + H+ (R10634, EC 2.3.1.286). Catalysed by NAD-dependent protein deacetylase/lipoamidase: LK459_00745.
NAD+ <=> NADP+. NADPH + NAD+ + H+ <=> NADP+ + NADH + H+ (R13176, EC 7.1.1.1). Catalysed by proton-translocating NAD(P)+ transhydrogenase subunit alpha: LK459_10665, LK459_10670; proton-translocating NAD(P)+ transhydrogenase subunit beta: LK459_10675.
dGDP <=> dGTP. dGTP + Pyruvate <=> dGDP + Phosphoenolpyruvate (R01858, EC 2.7.1.40). Catalysed by pyruvate kinase: pyk.
dGDP <=> dGMP. ATP + dGMP <=> ADP + dGDP (R02090, EC 2.7.4.8). Catalysed by guanylate kinase: gmk.
dCDP <=> dCMP. ATP + dCMP <=> ADP + dCDP (R01665, EC 2.7.4.25). Catalysed by CMP/dCMP kinase: cmk.
1,4-beta-D-Mannan <=> D-Mannose. 1,4-beta-D-Mannan + (n-1) H2O <=> n D-Mannose (R01332, EC 3.2.1.78). Catalysed by mannan endo-1,4-beta-mannosidase: LK459_14070.
L-Alanine <=> Pyruvate. L-Alanine + NAD+ + H2O <=> Pyruvate + Ammonia + NADH + H+ (R00396, EC 1.4.1.1). Catalysed by alanine dehydrogenase: ald (LK459_23010).
L-Alanine <=> D-Alanine (R00401, EC 5.1.1.1). Catalysed by alanine racemase: alr (LK459_02170).
Formate <=> CO2. Formate + NAD+ <=> H+ + CO2 + NADH (R00519, EC 1.17.1.9). Catalysed by formate dehydrogenase major subunit: LK459_04660; formate dehydrogenase iron-sulfur subunit: LK459_04655.
L-Citrulline <=> L-Arginine. L-Arginine + H2O <=> L-Citrulline + Ammonia (R00552, EC 3.5.3.6). Catalysed by arginine deiminase: LK459_03410, LK459_08020.
4-Guanidinobutanamide <=> 4-Guanidinobutanoate. 4-Guanidinobutanamide + H2O <=> 4-Guanidinobutanoate + Ammonia (R03180, EC 3.5.1.4). Catalysed by amidase: LK459_06135, LK459_15895, LK459_18615, LK459_19865, LK459_22950.
Indole <=> L-Tryptophan. L-Serine + Indole <=> L-Tryptophan + H2O (R00674, EC 4.2.1.20). Catalysed by tryptophan synthase alpha chain: trpA; tryptophan synthase beta chain: trpB; tryptophan synthase beta chain: LK459_09635.
3-Dehydroshikimate <=> Shikimate. Shikimate + NAD+ <=> 3-Dehydroshikimate + NADH + H+ (R06847, EC 1.1.1.24). Catalysed by quinate/shikimate dehydrogenase (NAD+): LK459_22220.
Pyridoxal phosphate <=> Pyridoxamine phosphate. Pyridoxamine phosphate + H2O + Oxygen <=> Pyridoxal phosphate + Ammonia + Hydrogen peroxide (R00277, EC 1.4.3.5). Catalysed by pyridoxamine 5'-phosphate oxidase: pdxH.
Pyridoxamine phosphate <=> Pyridoxamine. ATP + Pyridoxamine <=> ADP + Pyridoxamine phosphate (R02493, EC 2.7.1.35). Catalysed by pyridoxine kinase: thiD.
D-Gluconic acid <=> 6-Phospho-D-gluconate. ATP + D-Gluconic acid <=> ADP + 6-Phospho-D-gluconate (R01737, EC 2.7.1.12). Catalysed by gluconokinase: LK459_10540.
O-Phospho-L-serine <=> L-Cysteine. O-Phospho-L-serine + Hydrogen sulfide <=> L-Cysteine + Orthophosphate (R07274, EC 2.5.1.47). Catalysed by cysteine synthase: LK459_14385.
Androstenedione <=> Androsta-1,4-diene-3,17-dione. Androstenedione + Acceptor <=> Androsta-1,4-diene-3,17-dione + Reduced acceptor (R09884, EC 1.3.99.4). Catalysed by 3-oxosteroid 1-dehydrogenase: LK459_05195, LK459_05210.
Androsta-1,4-diene-3,17-dione <=> 9alpha-Hydroxyandrosta-1,4-diene-3,17-dione. Androsta-1,4-diene-3,17-dione + 2 Reduced ferredoxin + 2 H+ + Oxygen <=> 9alpha-Hydroxyandrosta-1,4-diene-3,17-dione + 2 Oxidized ferredoxin + H2O (R09860, EC 1.14.15.30). Catalysed by 3-ketosteroid 9alpha-monooxygenase subunit A: LK459_05090, LK459_06945; 3-ketosteroid 9alpha-monooxygenase subunit B: LK459_05150, LK459_09025, LK459_15780.
3-Hydroxy-9,10-secoandrosta-1,3,5(10)-triene-9,17-dione <=> 3,4-Dihydroxy-9,10-secoandrosta-1,3,5(10)-triene-9,17-dione. 3-Hydroxy-9,10-secoandrosta-1,3,5(10)-triene-9,17-dione + Reduced FMN + Oxygen <=> 3,4-Dihydroxy-9,10-secoandrosta-1,3,5(10)-triene-9,17-dione + FMN + H2O (R09819, EC 1.14.14.12). Catalysed by 3-hydroxy-9,10-secoandrosta-1,3,5(10)-triene-9,17-dione monooxygenase: LK459_05085, LK459_05160; 3-hydroxy-9,10-secoandrosta-1,3,5(10)-triene-9,17-dione monooxygenase reductase component: LK459_05075.
3,4-Dihydroxy-9,10-secoandrosta-1,3,5(10)-triene-9,17-dione <=> 3-Hydroxy-5,9,17-trioxo-4,5:9,10-disecoandrosta-1(10),2-dien-4-oate. 3,4-Dihydroxy-9,10-secoandrosta-1,3,5(10)-triene-9,17-dione + Oxygen <=> 3-Hydroxy-5,9,17-trioxo-4,5:9,10-disecoandrosta-1(10),2-dien-4-oate (R04597, EC 1.13.11.25). Catalysed by 3,4-dihydroxy-9,10-secoandrosta-1,3,5(10)-triene-9,17-dione 4,5-dioxygenase: LK459_05080, bphC (LK459_05165).
3-[(3aS,4S,7aS)-7a-Methyl-1,5-dioxo-octahydro-1H-inden-4-yl]propanoate <=> 3-[(3aS,4S,7aS)-7a-Methyl-1,5-dioxo-octahydro-1H-inden-4-yl]propanoyl-CoA. ATP + 3-[(3aS,4S,7aS)-7a-Methyl-1,5-dioxo-octahydro-1H-inden-4-yl]propanoate + CoA <=> AMP + Diphosphate + 3-[(3aS,4S,7aS)-7a-Methyl-1,5-dioxo-octahydro-1H-inden-4-yl]propanoyl-CoA (R10769, EC 6.2.1.41). Catalysed by HIP---CoA ligase: LK459_13625.
Thymine <=> Thymidine. Thymidine + Orthophosphate <=> Thymine + 2-Deoxy-D-ribose 1-phosphate (R01570, EC 2.4.2.4). Catalysed by thymidine phosphorylase: LK459_01790.
Thymidine <=> dTMP. ATP + Thymidine <=> ADP + dTMP (R01567, EC 2.7.1.21). Catalysed by thymidine kinase: LK459_14575.
dTTP <=> dTMP. dTTP + H2O <=> dTMP + Diphosphate (R11323, EC 3.6.1.9, 3.6.1.-). Catalysed by nucleoside triphosphate diphosphatase: LK459_03015; nucleoside triphosphate pyrophosphatase: LK459_01525.
Thymidine <=> dTMP. dTMP + H2O <=> Thymidine + Orthophosphate (R01569, EC 3.1.3.5). Catalysed by 5'-nucleotidase: LK459_06345; 5'/3'-nucleotidase: LK459_08985.
7,8-Diaminononanoate <=> 8-Amino-7-(carboxyamino)nonanoate. 7,8-Diaminononanoate + CO2 <=> 8-Amino-7-(carboxyamino)nonanoate (R12933, EC 6.3.3.3). Catalysed by dethiobiotin synthetase: bioD.
3-Hydroxypimeloyl-CoA <=> 3-Oxopimeloyl-CoA. 3-Hydroxypimeloyl-CoA + NAD+ <=> 3-Oxopimeloyl-CoA + NADH + H+ (R05305, EC 1.1.1.35). Catalysed by 3-hydroxyacyl-CoA dehydrogenase / enoyl-CoA hydratase / 3-hydroxybutyryl-CoA epimerase: LK459_10875.
3-Oxopimeloyl-CoA <=> Glutaryl-CoA. 3-Oxopimeloyl-CoA + CoA <=> Glutaryl-CoA + Acetyl-CoA (R05586, EC 2.3.1.16). Catalysed by acetyl-CoA acyltransferase: LK459_13640, LK459_13795, LK459_04710.
Biotin <=> Biotinyl-5'-AMP. ATP + Biotin <=> Diphosphate + Biotinyl-5'-AMP (R01074, EC 6.3.4.15). Catalysed by BirA family transcriptional regulator, biotin operon repressor / biotin---[acetyl-CoA-carboxylase] ligase: LK459_01510.
Biotinyl-5'-AMP <=> Holo-[carboxylase]. Biotinyl-5'-AMP + Apo-[carboxylase] <=> AMP + Holo-[carboxylase] (R05145, EC 6.3.4.15). Catalysed by BirA family transcriptional regulator, biotin operon repressor / biotin---[acetyl-CoA-carboxylase] ligase: LK459_01510.
(S)-Allantoin <=> (R)(-)-Allantoin (R03925, EC 5.1.99.3). Catalysed by allantoin racemase: LK459_15500, LK459_15880.
Urea <=> Urea-1-carboxylate. ATP + Urea + HCO3- <=> ADP + Orthophosphate + Urea-1-carboxylate (R00774, EC 6.3.4.6). Catalysed by urea/guanidine carboxylase: LK459_15190.
Urea-1-carboxylate <=> CO2. Urea-1-carboxylate + H2O <=> 2 CO2 + 2 Ammonia (R00005, EC 3.5.1.54). Catalysed by allophanate hydrolase: atzF (LK459_15195).
Urea <=> HCO3-. Urea + 2 H2O <=> HCO3- + 2 Ammonia (R13420, EC 3.5.1.5). Catalysed by urease subunit alpha: LK459_20560; urease subunit beta: LK459_20555; urease subunit gamma: LK459_20550.
HCO3- <=> CO2. HCO3- + H+ <=> CO2 + H2O (R10092, EC 4.2.1.1). Catalysed by carbonic anhydrase: LK459_10685, LK459_13985.
ADP-glucose <=> alpha-Maltose 1-phosphate. ADP-glucose + D-Glucose 1-phosphate <=> ADP + alpha-Maltose 1-phosphate (R11530, EC 2.4.1.342). Catalysed by alpha-maltose-1-phosphate synthase: LK459_14445, glgA (LK459_17860).
alpha-Maltose 1-phosphate <=> Amylose. alpha-Maltose 1-phosphate + Amylose(n) <=> Orthophosphate + Amylose(n+2) (R09994, EC 2.4.99.16). Catalysed by starch synthase (maltosyl-transferring): LK459_00900.
Starch <=> Dextrin. Starch <=> Dextrin + Maltose (R02112, EC 3.2.1.133). Catalysed by cyclomaltodextrinase / maltogenic alpha-amylase / neopullulanase: LK459_18050.
Cyclomaltodextrin <=> Maltodextrin. Cyclomaltodextrin + H2O <=> Maltodextrin (R03122, EC 3.2.1.54). Catalysed by cyclomaltodextrinase / maltogenic alpha-amylase / neopullulanase: LK459_18050.
Maltodextrin <=> Maltose. Maltodextrin + H2O <=> Maltose (R11262, EC 3.2.1.133). Catalysed by cyclomaltodextrinase / maltogenic alpha-amylase / neopullulanase: LK459_18050.
Maltose <=> D-Glucose. Maltose + H2O <=> 2 D-Glucose (R00028, EC 3.2.1.20). Catalysed by alpha-glucosidase: LK459_00585.
Maltose <=> D-Glucose. Amylose + n D-Glucose <=> n Maltose (R05196, EC 2.4.1.25). Catalysed by 4-alpha-glucanotransferase: malQ.
4a-Hydroxytetrahydrobiopterin <=> Dihydrobiopterin. 4a-Hydroxytetrahydrobiopterin <=> Dihydrobiopterin + H2O (R04734, EC 4.2.1.96). Catalysed by 4a-hydroxytetrahydrobiopterin dehydratase: LK459_06470.
Tetrahydrobiopterin <=> 7,8-Dihydrobiopterin. Tetrahydrobiopterin + NADP+ <=> 7,8-Dihydrobiopterin + NADPH + H+ (R11765, EC 1.5.1.3). Catalysed by dihydrofolate reductase: LK459_22965.
Naringenin <=> Naringenin 7-O-beta-D-glucoside. Naringenin 7-O-beta-D-glucoside + H2O <=> Naringenin + beta-D-Glucose (R13081, EC 3.2.1.21). Catalysed by beta-glucosidase: LK459_18720; beta-glucosidase: LK459_18970.
Tyramine <=> 4-Hydroxyphenylacetaldehyde. Tyramine + H2O + Oxygen <=> 4-Hydroxyphenylacetaldehyde + Ammonia + Hydrogen peroxide (R02382, EC 1.4.3.21, 1.4.3.-). Catalysed by primary-amine oxidase: LK459_14300; tyramine oxidase subunit B: LK459_12660.
1,3-Diaminopropane <=> 3-Aminopropanal. 1,3-Diaminopropane + Oxygen + H2O <=> 3-Aminopropanal + Ammonia + Hydrogen peroxide (R03139, EC 1.4.3.21). Catalysed by primary-amine oxidase: LK459_14300.
Ectoine <=> 5-Hydroxyectoine. Ectoine + 2-Oxoglutarate + Oxygen <=> 5-Hydroxyectoine + Succinate + CO2 (R08050, EC 1.14.11.55). Catalysed by ectoine hydroxylase: thpD (LK459_12770).
(S)-4-Hydroxymandelonitrile <=> Dhurrin. Dhurrin + H2O <=> (S)-4-Hydroxymandelonitrile + beta-D-Glucose (R10035, EC 3.2.1.21). Catalysed by beta-glucosidase: LK459_18720; beta-glucosidase: LK459_18970.
Sphinganine 1-phosphate <=> Ethanolamine phosphate. Sphinganine 1-phosphate <=> Ethanolamine phosphate + Hexadecanal (R02464, EC 4.1.2.27). Catalysed by sphinganine-1-phosphate aldolase: LK459_20355.
Sphinganine <=> Dihydroceramide. Dihydroceramide + H2O <=> Fatty acid + Sphinganine (R06518, EC 3.5.1.23). Catalysed by neutral ceramidase: LK459_11310.
Phytosphingosine <=> Phytoceramide. Phytoceramide + H2O <=> Fatty acid + Phytosphingosine (R06528, EC 3.5.1.23). Catalysed by neutral ceramidase: LK459_11310.
Reduced FMN <=> FMN. Reduced FMN + NADP+ <=> FMN + NADPH + H+ (R05706, EC 1.5.1.38). Catalysed by FMN reductase: LK459_12820, LK459_16075.
Reduced FMN <=> Dimethylbenzimidazole. Reduced FMN + Oxygen <=> Dimethylbenzimidazole + D-Erythrose 4-phosphate + H2O (R09083, EC 1.13.11.79). Catalysed by 5,6-dimethylbenzimidazole synthase: bluB (LK459_18390).
Formaldehyde <=> Formate. Formaldehyde + NAD+ + H2O <=> Formate + NADH + H+ (R00604, EC 1.2.1.46). Catalysed by glutathione-independent formaldehyde dehydrogenase: LK459_09840, LK459_09875.
Formaldehyde <=> Formate. 2 Formaldehyde + H2O <=> Formate + Methanol (R00614, EC 1.2.98.1). Catalysed by formaldehyde dismutase / methanol dehydrogenase: mdo (LK459_01040), mdo (LK459_01660).
S-(Hydroxymethyl)glutathione <=> S-Formylglutathione. S-(Hydroxymethyl)glutathione + NAD+ <=> S-Formylglutathione + NADH + H+ (R06983, EC 1.1.1.284). Catalysed by S-(hydroxymethyl)glutathione dehydrogenase / alcohol dehydrogenase: LK459_05685, LK459_10235, LK459_12555, LK459_12630, LK459_12650, LK459_18870.
Methylamine <=> N-Methyl-L-glutamate. Methylamine + L-Glutamate <=> Ammonia + N-Methyl-L-glutamate (R01586, EC 2.1.1.21). Catalysed by methylamine---glutamate N-methyltransferase subunit A: LK459_09070; methylamine---glutamate N-methyltransferase subunit B: LK459_09065; methylamine---glutamate N-methyltransferase subunit C: LK459_09060.
Dimethylamine <=> Methylamine. Dimethylamine + H2O + Electron-transferring flavoprotein <=> Methylamine + Formaldehyde + Reduced electron-transferring flavoprotein (R01588, EC 1.5.8.1). Catalysed by dimethylamine/trimethylamine dehydrogenase: LK459_16700.
Trimethylamine <=> Dimethylamine. Trimethylamine + H2O + Electron-transferring flavoprotein <=> Dimethylamine + Formaldehyde + Reduced electron-transferring flavoprotein (R02511, EC 1.5.8.2). Catalysed by dimethylamine/trimethylamine dehydrogenase: LK459_16700.
Acetone <=> Methyl acetate. Acetone + NADPH + H+ + Oxygen <=> Methyl acetate + NADP+ + H2O (R10704, EC 1.14.13.226). Catalysed by acetone monooxygenase (methyl acetate-forming): LK459_08565.
Methyl acetate <=> Acetate. Methyl acetate + H2O <=> Acetate + Methanol (R10705, EC 3.1.1.114). Catalysed by methyl acetate hydrolase: LK459_08560, LK459_16740, LK459_19050.
Molybdoenzyme molybdenum cofactor <=> Guanylyl molybdenum cofactor. Molybdoenzyme molybdenum cofactor + GTP <=> Guanylyl molybdenum cofactor + Diphosphate (R11581, EC 2.7.7.77). Catalysed by molybdenum cofactor guanylyltransferase: LK459_00475.
Dopamine <=> 3,4-Dihydroxyphenylacetaldehyde. Dopamine + H2O + Oxygen <=> 3,4-Dihydroxyphenylacetaldehyde + Ammonia + Hydrogen peroxide (R04300, EC 1.4.3.21, 1.4.3.-). Catalysed by primary-amine oxidase: LK459_14300; tyramine oxidase subunit B: LK459_12660.
5-Oxoproline <=> L-Glutamate. ATP + 5-Oxoproline + 2 H2O <=> ADP + Orthophosphate + L-Glutamate (R00251, EC 3.5.2.9). Catalysed by 5-oxoprolinase (ATP-hydrolysing) subunit A: LK459_02580.
Propanoate <=> Propanoyl-CoA. ATP + Propanoate + CoA <=> AMP + Diphosphate + Propanoyl-CoA (R00925, EC 6.2.1.1, 6.2.1.17). Catalysed by acetyl-CoA synthetase: acs, LK459_08700; propionyl-CoA synthetase: LK459_17045.
Propanoate <=> Propanoyl phosphate. ATP + Propanoate <=> ADP + Propanoyl phosphate (R01353, EC 2.7.2.1). Catalysed by acetate kinase: LK459_11205.
D-Tagatose 6-phosphate <=> D-Tagatose 1,6-bisphosphate. D-Tagatose 6-phosphate + ATP <=> D-Tagatose 1,6-bisphosphate + ADP (R03236, EC 2.7.1.11). Catalysed by ATP-dependent phosphofructokinase / diphosphate-dependent phosphofructokinase: LK459_18215.
myo-Inositol 4-phosphate <=> myo-Inositol. myo-Inositol 4-phosphate + H2O <=> myo-Inositol + Orthophosphate (R01186, EC 3.1.3.25). Catalysed by myo-inositol-1(or 4)-monophosphatase: LK459_19720, LK459_22660.
Glycerone <=> Glycerone phosphate. Phosphoenolpyruvate + Glycerone <=> Pyruvate + Glycerone phosphate (R01012, EC 2.7.1.121). Catalysed by phosphoenolpyruvate---glycerone phosphotransferase subunit DhaK: dhaK (LK459_09615); phosphoenolpyruvate---glycerone phosphotransferase subunit DhaL: dhaL (LK459_09610).
Agmatine <=> N-Carbamoylputrescine. Agmatine + H2O <=> N-Carbamoylputrescine + Ammonia (R01416, EC 3.5.3.12). Catalysed by agmatine deiminase: LK459_19870.
4-Aminobutyraldehyde <=> 4-Aminobutanoate. 4-Aminobutyraldehyde + NADP+ + H2O <=> 4-Aminobutanoate + NADPH + H+ (R01986, EC 1.2.1.3). Catalysed by aldehyde dehydrogenase (NAD+): LK459_02720, LK459_13955, LK459_15330.
4-Aminobutyraldehyde <=> 4-Aminobutanoate. 4-Aminobutyraldehyde + NAD+ + H2O <=> 4-Aminobutanoate + NADH + H+ (R02549, EC 1.2.1.3). Catalysed by aldehyde dehydrogenase (NAD+): LK459_02720, LK459_13955, LK459_15330.
N-Methylputrescine <=> 1-Methylpyrrolinium. N-Methylputrescine + Oxygen + H+ <=> 1-Methylpyrrolinium + Hydrogen peroxide + Ammonia (R04027, EC 1.4.3.21). Catalysed by primary-amine oxidase: LK459_14300.
Putrescine <=> 4-Aminobutyraldehyde. Putrescine + Pyruvate <=> 4-Aminobutyraldehyde + L-Alanine (R08714, EC 2.6.1.113). Catalysed by putrescine---pyruvate transaminase: LK459_22760.
3,4-Dihydroxymandelaldehyde <=> 3,4-Dihydroxyphenylethyleneglycol. 3,4-Dihydroxyphenylethyleneglycol + NAD+ <=> 3,4-Dihydroxymandelaldehyde + NADH + H+ (R04880, EC 1.1.1.1). Catalysed by S-(hydroxymethyl)glutathione dehydrogenase / alcohol dehydrogenase: LK459_05685, LK459_10235, LK459_12555, LK459_12630, LK459_12650, LK459_18870; alcohol dehydrogenase, propanol-preferring: adhP, LK459_10270, LK459_16845.
Creatinine <=> N-Methylhydantoin. Creatinine + H2O <=> N-Methylhydantoin + Ammonia (R02922, EC 3.5.4.21). Catalysed by cytosine/creatinine deaminase: LK459_17440.
N-Methylhydantoin <=> N-Carbamoylsarcosine. ATP + N-Methylhydantoin + 2 H2O <=> ADP + Orthophosphate + N-Carbamoylsarcosine (R03187, EC 3.5.2.14). Catalysed by N-methylhydantoinase A: LK459_12610; N-methylhydantoinase B: LK459_12615.
L-Glutamate 5-semialdehyde <=> L-Glutamate. L-Glutamate 5-semialdehyde + NAD+ + H2O <=> L-Glutamate + NADH + H+ (R00245, EC 1.2.1.88). Catalysed by 1-pyrroline-5-carboxylate dehydrogenase: pruA.
3'-Phosphoadenylyl sulfate <=> Adenylyl sulfate. 3'-Phosphoadenylyl sulfate + H2O <=> Adenylyl sulfate + Orthophosphate (R00508, EC 3.1.3.7). Catalysed by 3'(2'), 5'-bisphosphate nucleotidase: LK459_03860, LK459_05015; bifunctional oligoribonuclease and PAP phosphatase NrnA: LK459_23070.
UDP-L-arabinose <=> UDP-L-arabinofuranose (R09009, EC 5.4.99.9). Catalysed by UDP-galactopyranose mutase: glf.
Raffinose <=> Sucrose. Raffinose + H2O <=> D-Galactose + Sucrose (R01103, EC 3.2.1.22). Catalysed by alpha-galactosidase: LK459_17130.
Melibiose <=> D-Glucose. Melibiose + H2O <=> D-Galactose + D-Glucose (R01101, EC 3.2.1.22). Catalysed by alpha-galactosidase: LK459_17130.
D-Gal alpha 1->6D-Gal alpha 1->6D-Glucose <=> D-Galactose. D-Gal alpha 1->6D-Gal alpha 1->6D-Glucose + H2O <=> D-Galactose + Melibiose (R05549, EC 3.2.1.22). Catalysed by alpha-galactosidase: LK459_17130.
Raffinose <=> Stachyose. Stachyose + H2O <=> Raffinose + D-Galactose (R03634, EC 3.2.1.22). Catalysed by alpha-galactosidase: LK459_17130.
sn-Glycerol 3-phosphate <=> Glycerol. sn-Glycerol 3-phosphate + H2O <=> Glycerol + Orthophosphate (R00841, EC 3.1.3.21). Catalysed by glycerol-1-phosphatase: LK459_20170.
sn-Glycerol 3-phosphate <=> Glycerone phosphate. sn-Glycerol 3-phosphate + NAD+ <=> Glycerone phosphate + NADH + H+ (R00842, EC 1.1.1.94). Catalysed by glycerol-3-phosphate dehydrogenase (NAD(P)+): LK459_18360.
sn-Glycerol 3-phosphate <=> Glycerone phosphate. sn-Glycerol 3-phosphate + NADP+ <=> Glycerone phosphate + NADPH + H+ (R00844, EC 1.1.1.94). Catalysed by glycerol-3-phosphate dehydrogenase (NAD(P)+): LK459_18360.
sn-Glycerol 3-phosphate <=> Glycerol. ATP + Glycerol <=> ADP + sn-Glycerol 3-phosphate (R00847, EC 2.7.1.30). Catalysed by glycerol kinase: glpK (LK459_08040), glpK (LK459_08055).
sn-Glycerol 3-phosphate <=> Glycerone phosphate. sn-Glycerol 3-phosphate + FAD <=> Glycerone phosphate + FADH2 (R00848, EC 1.1.5.3). Catalysed by glycerol-3-phosphate dehydrogenase: glpD (LK459_01710), LK459_08065.
1,2-Diacyl-sn-glycerol <=> Phosphatidate. ATP + 1,2-Diacyl-sn-glycerol <=> ADP + Phosphatidate (R02240, EC 2.7.1.107). Catalysed by diacylglycerol kinase (ATP): LK459_09465.
Lactosylceramide <=> Globotriaosylceramide. H2O + Globotriaosylceramide <=> D-Galactose + Lactosylceramide (R05961, EC 3.2.1.22). Catalysed by alpha-galactosidase: LK459_17130.
Ethanolamine <=> Acetaldehyde. Ethanolamine <=> Acetaldehyde + Ammonia (R00749, EC 4.3.1.7). Catalysed by ethanolamine ammonia-lyase large subunit: LK459_03210; ethanolamine ammonia-lyase small subunit: eutC (LK459_03215).
CDP-diacylglycerol <=> Phosphatidylglycerophosphate. CDP-diacylglycerol + sn-Glycerol 3-phosphate <=> CMP + Phosphatidylglycerophosphate (R01801, EC 2.7.8.5). Catalysed by CDP-diacylglycerol---glycerol-3-phosphate 3-phosphatidyltransferase: LK459_22445, pgsA (LK459_22900).
CDP-diacylglycerol + Phosphatidylglycerol <=> Cardiolipin. Phosphatidylglycerol + CDP-diacylglycerol <=> Cardiolipin + CMP (R02030, EC 2.7.8.41). Catalysed by cardiolipin synthase (CMP-forming): LK459_20450.
D-Glucose 6-phosphate <=> D-Glucose. ATP + D-Glucose <=> ADP + D-Glucose 6-phosphate (R00299, EC 2.7.1.2). Catalysed by glucokinase: LK459_19310.
D-Glucose 6-phosphate <=> D-Fructose 6-phosphate (R00771, EC 5.3.1.9). Catalysed by glucose-6-phosphate isomerase: pgi.
D-Glucose 6-phosphate <=> 1D-myo-Inositol 3-phosphate (R07324, EC 5.5.1.4). Catalysed by myo-inositol-1-phosphate synthase: LK459_09730.
D-Ornithine <=> D-Arginine. D-Arginine + H2O <=> D-Ornithine + Urea (R02458, EC 3.5.3.10). Catalysed by guanidinobutyrase / D-arginase: speB (LK459_10230).
Glutathione <=> Cys-Gly. Glutathione + H2O <=> Cys-Gly + L-Glutamate (R00494, EC 3.4.19.13). Catalysed by gamma-glutamyltranspeptidase / glutathione hydrolase: LK459_08805.
Cys-Gly <=> Glycine + L-Cysteine. Cys-Gly + H2O <=> L-Cysteine + Glycine (R00899, EC 3.4.11.1, 3.4.11.2). Catalysed by leucyl aminopeptidase: LK459_19150; aminopeptidase N: pepN (LK459_00550).
Glutathione <=> (5-L-Glutamyl)-L-amino acid. Glutathione + L-Amino acid <=> Cys-Gly + (5-L-Glutamyl)-L-amino acid (R01262, EC 2.3.2.2). Catalysed by gamma-glutamyltranspeptidase / glutathione hydrolase: LK459_08805.
R-S-Glutathione <=> R-S-Cysteinylglycine. R-S-Glutathione + H2O <=> R-S-Cysteinylglycine + L-Glutamate (R03916, EC 2.3.2.2). Catalysed by gamma-glutamyltranspeptidase / glutathione hydrolase: LK459_08805.
